Biotin metabolism in Enterobacteriaceae bacterium 9_2_54FAA
Subsystem of AGORA 1.03 Enterobacteriaceae bacterium 9_2_54FAA, a genome-scale metabolic model of Enterobacteriaceae bacterium 9_2_54FAA. It holds 17 reactions and 12 genes.

1. 8-amino-7-oxononanoate synthase, EC 2.3.1.47
   L-alanine + proton + Pimeloyl-CoA ⇌ 8-Amino-7-oxononanoate + carbon dioxide + Coenzyme A  (cytosol)
   Genes: 469613.3.peg.2820 or 469613.3.peg.445

2. adenosylmethionine-8-amino-7-oxononanoate transaminase, EC 2.6.1.62
   8-Amino-7-oxononanoate + S-Adenosyl-L-methionine ⇌ S-Adenosyl-4-methylthio-2-oxobutanoate + 7,8-Diaminononanoate  (cytosol)
   Genes: 469613.3.peg.443

3. dethiobiotin synthase, EC 6.3.3.3
   ATP + carbon dioxide + 7,8-Diaminononanoate → ADP + Dethiobiotin + 3 proton + hydrogenphosphate  (cytosol)
   Genes: 469613.3.peg.2132 or 469613.3.peg.447

4. Biotin synthase, EC 2.8.1.6
   S-Adenosyl-L-methionine + Dethiobiotin + Sulfur → Biotin + 5-Deoxyadenosine + proton + L-methionine  (cytosol)
   Genes: 469613.3.peg.444

5. 8-amino-7-oxononanoate synthase (pimeloyl-ACP), EC 2.3.1.47
   L-alanine + proton + Pimeloyl-ACP ⇌ 8-Amino-7-oxononanoate + acyl carrier protein + carbon dioxide  (cytosol)
   Genes: 469613.3.peg.2289

6. biotin-[acetyl-CoA-carboxylase] ligase, irreversible
   Biotinyl-5-AMP + Diphosphate → ATP + Biotin + proton  (cytosol)
   Genes: 469613.3.peg.4266

7. biotin-carboxyl-carrier-protein:carbon-dioxide ligase (ADP-forming)
   Holocarboxylase (biotin covalent bound to Lys residue of apoC) + ATP + Bicarbonate → ADP + Carboxybiotin-carboxyl-carrier protein + proton + hydrogenphosphate  (cytosol)
   Genes: 469613.3.peg.3574 and 469613.3.peg.3575 and 469613.3.peg.4266

8. Malonyl-CoA methyltransferase BioC
   S-Adenosyl-L-methionine + Malonyl-CoA → S-Adenosyl-L-homocysteine + Malonyl-CoA methyl ester  (cytosol)

9. Malonyl-CoA condensation catalyzed by FabH
   proton + Malonyl-[acyl-carrier protein] + Malonyl-CoA methyl ester → 3-ketoglutaryl-ACP methyl ester + carbon dioxide + Coenzyme A  (cytosol)
   Genes: 469613.3.peg.2290

10. 3-ketoacyl-ACP-reductase (FabG)
   3-ketoglutaryl-ACP methyl ester + proton + Nicotinamide adenine dinucleotide phosphate - reduced → 3-hydroxyglutaryl-ACP methyl ester + Nicotinamide adenine dinucleotide phosphate  (cytosol)
   Genes: 469613.3.peg.2290

11. 3-hydroxyacyl-ACP-dehydratase (FabZ)
   3-hydroxyglutaryl-ACP methyl ester → Enoylglutaryl-ACP methyl ester + Water  (cytosol)
   Genes: 469613.3.peg.2290

12. Enoyl-ACP-reductase (FabI)
   Enoylglutaryl-ACP methyl ester + proton + Nicotinamide adenine dinucleotide phosphate - reduced → Glutaryl-ACP methyl ester + Nicotinamide adenine dinucleotide phosphate  (cytosol)
   Genes: 469613.3.peg.2290

13. Glutaryl-ACP condensation catalyzed by FabB or FabF
   Glutaryl-ACP methyl ester + proton + Malonyl-[acyl-carrier protein] → 3-ketopimeloyl-ACP methyl ester + acyl carrier protein + carbon dioxide  (cytosol)
   Genes: 469613.3.peg.2290

14. 3-ketoacyl-ACP-reductase (FabG)
   3-ketopimeloyl-ACP methyl ester + proton + Nicotinamide adenine dinucleotide phosphate - reduced → 3-hydroxypimeloyl-ACP methyl ester + Nicotinamide adenine dinucleotide phosphate  (cytosol)
   Genes: 469613.3.peg.2290

15. 3-hydroxyacyl-ACP-dehydratase (FabZ)
   3-hydroxypimeloyl-ACP methyl ester → Enoylpimeloyl-ACP methyl ester + Water  (cytosol)
   Genes: 469613.3.peg.2290

16. Enoyl-ACP-reductase (FabI)
   Enoylpimeloyl-ACP methyl ester + proton + Nicotinamide adenine dinucleotide phosphate - reduced → Nicotinamide adenine dinucleotide phosphate + Pimeloyl-ACP methyl ester  (cytosol)
   Genes: 469613.3.peg.2290

17. Cleavage of ester from pimeloyl-ACP methyl ester (BioH)
   Water + Pimeloyl-ACP methyl ester → proton + methanol + Pimeloyl-ACP  (cytosol)
   Genes: 469613.3.peg.3036